Valine, leucine, and isoleucine metabolism in Klebsiella pneumoniae 361 1301
Subsystem of AGORA2 Klebsiella pneumoniae 361 1301, a genome-scale metabolic model of Klebsiella pneumoniae 361 1301, version 2.01. It holds 36 reactions and 52 genes.
Reactions are grouped by the subsystem they have in other AGORA2 strains.

- (R)-2,3-Dihydroxy-3-methylpentanoate + Nicotinamide adenine dinucleotide phosphate <=> (R)-3-Hydroxy-3-methyl-2-oxopentanoate + proton + Nicotinamide adenine dinucleotide phosphate - reduced in the cytoplasm. (R)-2,3-Dihydroxy-3-methylpentanoate:NADP+ oxidoreductase (EC 1.1.1.86), encoded by WP_002883178.1 or J050_RS21825 or J050_RS21825 or WP_002883178.1. MetaNetX MNXR83171.
- (S)-2-Aceto-2-hydroxybutanoate <=> (R)-3-Hydroxy-3-methyl-2-oxopentanoate in the cytoplasm. (S)-2-Aceto-2-hydroxybutanoate isomerase (EC 1.1.1.86, 5.4.99.3), encoded by J050_RS21825 or WP_002883178.1 or J050_RS21825 or WP_002883178.1. MetaNetX MNXR76597.
- 2 isobutyryl-CoA(4-) + O2 => 2 2-Methylprop-2-enoyl-CoA + 2 Water in the cytoplasm. acyl-CoA dehydrogenase (Isobutiryl-CoA) (EC 1.3.8.1), encoded by J050_RS12550 or J050_RS04500. MetaNetX MNXR428.
- L-2-aminoadipate(1-) + 3 ATP + L-cysteine + Water + L-valine <=> 3 AMP + delta(L-2-Aminoadipyl)-L-cysteinyl-D-valine + 3 proton + 3 Diphosphate in the cytoplasm. L-2-aminohexanedioate:L-cysteine:L-valine ligase (AMP-forming, valine-inverting), encoded by WP_002916600.1.
- L-leucine <=> (3R)-beta-Leucine in the cytoplasm. (2S)-alpha-Leucine 2,3-aminomutase, encoded by J050_RS01960 or WP_002893882.1.
- (R)-2,3-Dihydroxy-3-methylbutanoate => 3-methyl-2-oxobutanoate + Water in the cytoplasm. dihydroxy-acid dehydratase (2,3-dihydroxy-3-methylbutanoate) (EC 4.2.1.9), encoded by J050_RS21840 or WP_002883173.1. MetaNetX MNXR68691.
- 3-Carboxy-3-hydroxy-4-methylpentanoate + Coenzyme A + proton <=> 3-methyl-2-oxobutanoate + Acetyl-CoA + Water in the cytoplasm. 3-methyl-2-oxobutanoate synthase (EC 2.3.3.13, 4.1.3.12), encoded by WP_002914344.1 or J050_RS01365 or J050_RS25630 or WP_002888490.1. MetaNetX MNXR3135.
- 2-Oxoglutarate + L-valine <=> 3-methyl-2-oxobutanoate + L-glutamate in the cytoplasm. Valine Transaminase (EC 2.6.1.42, 2.6.1.6), encoded by J050_RS21845. KEGG R01214; MetaNetX MNXR96230.
- Pyruvate + L-valine <=> 3-methyl-2-oxobutanoate + L-alanine in the cytoplasm. Valine-pyruvate aminotransferase, reversible (EC 2.6.1.66), encoded by J050_RS05370. MetaNetX MNXR5342.
- 2-Oxoglutarate + L-isoleucine <=> 3-methyl-2-oxopentanoate + L-glutamate in the cytoplasm. Isoleucine Transaminase (EC 2.6.1.42), encoded by J050_RS21845. Rhea 24804; KEGG R02199; MetaNetX MNXR96228.
- 3-methyl-2-oxopentanoate + Coenzyme A + Nicotinamide adenine dinucleotide => 2-methylbutanoyl-CoA(4-) + Carbon dioxide + Nicotinamide adenine dinucleotide - reduced in the cytoplasm. 2-oxoisovalerate dehydrogenase (acylating; 3-methyl-2-oxopentanoate) (EC 1.2.1.25), no gene assigned. MetaNetX MNXR79602.
- 2 2-methylbutanoyl-CoA(4-) + O2 => 2 2-methylcrotonoyl-CoA(4-) + 2 Water in the cytoplasm. (S)-2-methylbutanoyl-CoA:oxygen 2,3-oxidoreductase (EC 1.3.8.1), encoded by J050_RS04500 or J050_RS12550. MetaNetX MNXR79601.
- 2-Oxoglutarate + L-leucine <=> 4-methyl-2-oxopentanoate + L-glutamate in the cytoplasm. Leucine Transaminase (EC 2.6.1.42, 2.6.1.6, 2.6.1.67), encoded by J050_RS21845. Rhea 18324; KEGG R01090; MetaNetX MNXR96229.
- 4-methyl-2-oxopentanoate + Coenzyme A + Nicotinamide adenine dinucleotide <=> Carbon dioxide + Isovaleryl-CoA + Nicotinamide adenine dinucleotide - reduced in the cytoplasm. 2-oxoisovalerate dehydrogenase (acylating; 4-methyl-2-oxopentaoate) (EC 1.2.1.25), no gene assigned. MetaNetX MNXR3955.
- Flavin adenine dinucleotide oxidized + Isovaleryl-CoA <=> 3-methylbut-2-enoyl-CoA(4-) + Flavin adenine dinucleotide reduced in the cytoplasm. 3-Methylbutanoyl-CoA:(acceptor) 2,3-oxidoreductase (EC 1.3.8.4), encoded by WP_004152018.1 or J050_RS09605 or J050_RS09595 or WP_004151338.1. MetaNetX MNXR81484.
- (R)-2,3-Dihydroxy-3-methylpentanoate => 3-methyl-2-oxopentanoate + Water in the cytoplasm. Dihydroxy-acid dehydratase (2,3-dihydroxy-3-methylpentanoate) (EC 4.2.1.9), encoded by WP_002883173.1 or J050_RS21840. MetaNetX MNXR79704.
- 3-hydroxy-2-methylpropanoate + Nicotinamide adenine dinucleotide => 2-methyl-3-oxopropanoate + proton + Nicotinamide adenine dinucleotide - reduced in the cytoplasm. 3 hydroxyisobutyrate dehydrogenase (EC 1.1.1.31), encoded by WP_002903955.1 or J050_RS18965 or J050_RS17425 or WP_071526697.1 or J050_RS19545 or WP_002903955.1. MetaNetX MNXR2960.
- 2-methyl-3-oxopropanoate + Coenzyme A + Nicotinamide adenine dinucleotide => Carbon dioxide + Nicotinamide adenine dinucleotide - reduced + Propanoyl-CoA in the cytoplasm. methylmalonate-semialdehyde dehydrogenase (EC 1.2.1.27), encoded by J050_RS25365. MetaNetX MNXR3609.
- D-erythro-3-Methylmalate + Nicotinamide adenine dinucleotide => 2-Oxobutanoate + Carbon dioxide + Nicotinamide adenine dinucleotide - reduced in the cytoplasm. (2R,3S)-3-methylmalate:NAD+ oxidoreductase, encoded by J050_RS01360 or WP_002888487.1.
- 2-Oxobutanoate + Hydroxy ethyl Thiamin diphosphate <=> (S)-2-Aceto-2-hydroxybutanoate + Thiamine diphosphate in the cytoplasm. (S)-2-Aceto-2-hydroxybutanoate pyruvate-lyase (carboxylating) (EC 2.2.1.6), encoded by ((J050_RS01380 or J050_RS14485 or J050_RS21855) and (J050_RS01385 or WP_002888536.1 or J050_RS14490 or J050_RS21850)) or WP_002915043.1 or WP_004151180.1. MetaNetX MNXR79679.
- proton + Pyruvate + Thiamine diphosphate => Carbon dioxide + Hydroxy ethyl Thiamin diphosphate in the cytoplasm. pyruvatethiamin diphosphate acetaldehydetransferase (EC 2.2.1.6), encoded by J050_RS19055 or ((J050_RS21855 or J050_RS14485 or J050_RS01380) and (J050_RS14490 or WP_002888536.1 or J050_RS01385 or J050_RS21850)) or J050_RS17400 or J050_RS01565 or WP_004151180.1 or WP_002915043.1 or J050_RS19055. MetaNetX MNXR73600.
- (S)-2-Acetolactate + Thiamine diphosphate <=> Hydroxy ethyl Thiamin diphosphate + Pyruvate in the cytoplasm. 2-Acetolactate pyruvate-lyase (carboxylating) (EC 2.2.1.6), encoded by ((J050_RS01380 or J050_RS21855 or J050_RS14485) and (J050_RS21850 or WP_002888536.1 or J050_RS14490 or J050_RS01385)) or J050_RS17400 or WP_002915043.1 or WP_004151180.1. MetaNetX MNXR70454.
- proton + 2 Pyruvate => (S)-2-Acetolactate + Carbon dioxide in the cytoplasm. acetolactate synthase (EC 2.2.1.6), encoded by WP_002915043.1 or WP_004151180.1. MetaNetX MNXR68259.
- (S)-2-Acetolactate <=> 2-Oxo-3-hydroxyisovalerate in the cytoplasm. (S)-2-Acetolactate isomerase (EC 5.4.99.3, 1.1.1.86), encoded by WP_002883178.1 or J050_RS21825. MetaNetX MNXR74397.
- (R)-2,3-Dihydroxy-3-methylbutanoate + Nicotinamide adenine dinucleotide phosphate <=> 2-Oxo-3-hydroxyisovalerate + proton + Nicotinamide adenine dinucleotide phosphate - reduced in the cytoplasm. ketol-acid reductoisomerase (2,3-dihydroxy-3-methylbutanoate) (EC 1.1.1.86), encoded by J050_RS21825 or WP_002883178.1 or WP_002883178.1 or J050_RS21825. MetaNetX MNXR74267.
- (R)-2,3-Dihydroxy-3-methylbutanoate + Nicotinamide adenine dinucleotide phosphate <=> (S)-2-Acetolactate + proton + Nicotinamide adenine dinucleotide phosphate - reduced in the cytoplasm. ketol-acid reductoisomerase (2,3-dihydroxy-3-methylbutanoate) (EC 1.1.1.86), encoded by WP_002883178.1 or J050_RS21825 or WP_002883178.1 or J050_RS21825. MetaNetX MNXR69294.
- S-Acetyldihydrolipoamide + Thiamine diphosphate => Hydroxy ethyl Thiamin diphosphate + lipoamide in the cytoplasm. Lipoamide synthase (EC 1.2.4.1), encoded by J050_RS01565. MetaNetX MNXR79609.
- 3-Carboxy-2-hydroxy-4-methylpentanoate + Nicotinamide adenine dinucleotide <=> 3-Carboxy-4-methyl-2-oxopentanoate + proton + Nicotinamide adenine dinucleotide - reduced in the cytoplasm. 3-isopropylmalate dehydrogenase (EC 1.1.1.85), encoded by J050_RS01360 or WP_002888487.1 or J050_RS01360 or WP_002888487.1. MetaNetX MNXR3132.
- 3-Carboxy-4-methyl-2-oxopentanoate + proton => 4-methyl-2-oxopentanoate + Carbon dioxide in the cytoplasm. 2-Oxo-4-methyl-3-carboxypentanoate decarboxylation (EC 1.1.1.85), encoded by J050_RS01360 or WP_002888487.1. MetaNetX MNXR3962.
- 3-Carboxy-2-hydroxy-4-methylpentanoate <=> 2-Isopropylmaleate + Water in the cytoplasm. 3-isopropylmalate dehydratase (EC 4.2.1.33), encoded by WP_002888481.1 or J050_RS01350 or WP_002888484.1 or J050_RS01355 or ((WP_002888484.1 or J050_RS01355) and (J050_RS01350 or WP_002888481.1)). MetaNetX MNXR3134.
- 2-Isopropylmaleate + Water <=> 3-Carboxy-3-hydroxy-4-methylpentanoate in the cytoplasm. 2-isopropylmalate hydratase (EC 4.2.1.33), encoded by J050_RS01350 or WP_002888481.1 or J050_RS01355 or WP_002888484.1 or ((J050_RS01355 or WP_002888484.1) and (WP_002888481.1 or J050_RS01350)). MetaNetX MNXR3133.
- 2-methylacetoacetyl-CoA(4-) + Coenzyme A => Acetyl-CoA + Propanoyl-CoA in the cytoplasm. 2-Methylacetyl-CoA thiolase (EC 2.3.1.16), encoded by J050_RS10610 or J050_RS18970 or J050_RS17430 or WP_004151639.1 or J050_RS19540 or J050_RS16335. MetaNetX MNXR342.
- L-erythro-3-Methylmalyl-CoA <=> Water + proton + Mesaconyl-CoA in the cytoplasm. (2R,3S)-2-methylmalyl-CoA hydro-lyase (2-methylfumaryl-CoA-forming), encoded by J050_RS19545 or J050_RS18965.
- Coenzyme A + Nicotinamide adenine dinucleotide + Propanal => proton + Nicotinamide adenine dinucleotide - reduced + Propanoyl-CoA in the cytoplasm. methylmalonate-semialdehyde dehydrogenase (propanol) (EC 1.2.1.27), encoded by J050_RS10885. MetaNetX MNXR3606.
- Coenzyme A + 3-oxopropanoate + Nicotinamide adenine dinucleotide => Acetyl-CoA + Carbon dioxide + Nicotinamide adenine dinucleotide - reduced in the cytoplasm. methylmalonate-semialdehyde dehydrogenase (malonic semialdehyde) (EC 1.2.1.27), encoded by J050_RS25365. MetaNetX MNXR3607.
- Acetoacetate + Succinyl-CoA => Acetoacetyl-CoA + Succinate in the cytoplasm. 3-oxoacid CoA-transferase (Succinyl-CoA: acetoacetate) (EC 2.8.3.5), encoded by J050_RS17435 or J050_RS17440.

Genes: WP_002883178.1, J050_RS21825, WP_002914344.1, J050_RS01365, J050_RS25630, WP_002888490.1, J050_RS01380, J050_RS14485, J050_RS21855, J050_RS01385, WP_002888536.1, J050_RS14490, J050_RS21850, WP_002915043.1, WP_004151180.1, J050_RS19055, J050_RS17400, J050_RS01565, J050_RS04500, J050_RS12550, WP_004152018.1, J050_RS09605, J050_RS09595, WP_004151338.1, WP_002916600.1, J050_RS01960, WP_002893882.1, J050_RS21840, WP_002883173.1, WP_002903955.1, J050_RS18965, J050_RS17425, WP_071526697.1, J050_RS19545, J050_RS21845, J050_RS01360, WP_002888487.1, WP_002888481.1, J050_RS01350, WP_002888484.1, J050_RS01355, J050_RS10610, J050_RS18970, J050_RS17430, WP_004151639.1, J050_RS19540, J050_RS16335, J050_RS25365, J050_RS10885, J050_RS17435, J050_RS17440, J050_RS05370